One subsystem of Path2Models BMID000000142374, a genome-scale metabolic model of Zymomonas mobilis subsp. mobilis (strain ATCC 10988 / DSM 424 / LMG 404 / NCIMB 8938 / NRRL B-806 / ZM1): 2 reactions and 7 genes.
The model assigns no subsystems; reactions are grouped by the KEGG pathway of their KEGG reaction, so a group may be only a fragment of its pathway. Arrows are two-way because the pipeline did not curate directions.

1. L-tyrosine:2-oxoglutarate aminotransferase, EC 2.6.1.1, 2.6.1.5, 2.6.1.57, 2.6.1.9
   2-oxoglutarate + L-tyrosine zwitterion ⇌ 3-(4-hydroxyphenyl)pyruvate + L-glutamate  (intracellular)
   Genes: Zmob_0884 or Zmob_0956 or Zmob_1087 or Zmob_1197 or Zmob_1746 or Zmob_0366

2. Prephenate:NAD+ oxidoreductase(decarboxylating), EC 1.3.1.12, 1.3.1.43, 1.3.1.52
   prephenate + NAD(+) ⇌ NADH(2-) + CO(2) + 3-(4-hydroxyphenyl)pyruvate  (intracellular)
   Genes: Zmob_0955

Genes: Zmob_0884, Zmob_0956, Zmob_1087, Zmob_1197, Zmob_1746, Zmob_0366, Zmob_0955

Subsystem: Novobiocin biosynthesis